A KEGG organism pathway
Organism: Colwellia sp. Arc7-635 (Prokaryotes > Bacteria > other Gammaproteobacteria > Colwellia)
Projected from a reference pathway through KEGG orthologs, so not all of it need apply to this organism.

Reactions
  L-Glutamate => L-Glutamyl 5-phosphate. ATP + L-Glutamate <=> ADP + L-Glutamyl 5-phosphate (R00239, EC 2.7.2.11). Catalysed by glutamate 5-kinase: proB (EKO29_19715), proB (EKO29_05500).
  L-Glutamyl 5-phosphate => L-Glutamate 5-semialdehyde. L-Glutamate 5-semialdehyde + Orthophosphate + NADP+ <=> L-Glutamyl 5-phosphate + NADPH + H+ (R03313, EC 1.2.1.41). Catalysed by glutamate-5-semialdehyde dehydrogenase: EKO29_05490.

The pathway described above: Carbapenem biosynthesis - Colwellia sp. Arc7-635
KEGG pathway cov00332
Class: Metabolism > Biosynthesis of other secondary metabolites

Carbapenems are broad-spectrum beta-lactam antibiotics, which are often considered as the antibiotics of last resort. A naturally occurring carbapenem, thienamycin, was first discovered in Streptomyces cattleya. This diagram shows how a simple carbapenem, carbapenem-3-carboxylate, is synthesized from malonyl-CoA and pyrroline-5-carboxylate. For structurally complex carbapenems, such as thienamycin, olivanic acid, epi-thienamycin and carbapenems of the OA-6129 group, uncertainty remains about the mechanism and timing for the inversion of the C-5 carbapenam bridgehead, the desaturation of the C-2/C-3 bond and the attachment of the C-2 and C-6 side chains.
